Pathway: Pentose and glucuronate interconversions - Limosilactobacillus fermentum CECT 5716
KEGG pathway lfr00040
Organism: Limosilactobacillus fermentum CECT 5716 (Prokaryotes > Bacteria > Bacilli > Limosilactobacillus)
The steps and any description are KEGG's general ones. This genome's genes are matched to them by orthology.
Class: Metabolism > Carbohydrate metabolism

Reactions:
  D-Xylulose <=> D-Xylulose 5-phosphate. ATP + D-Xylulose <=> ADP + D-Xylulose 5-phosphate (R01639, EC 2.7.1.17). Catalysed by xylulokinase: LC40_0285.
  D-Glucose 1-phosphate => UDP-glucose. UTP + D-Glucose 1-phosphate <=> Diphosphate + UDP-glucose (R00289, EC 2.7.7.9). Catalysed by UTP--glucose-1-phosphate uridylyltransferase: LC40_0237.
  D-Xylose <=> D-Xylulose (R01432, EC 5.3.1.5). Catalysed by xylose isomerase: LC40_0284.
  2-Dehydro-3-deoxy-D-gluconate <=> (4S)-4,6-Dihydroxy-2,5-dioxohexanoate. 2-Dehydro-3-deoxy-D-gluconate + NAD+ <=> (4S)-4,6-Dihydroxy-2,5-dioxohexanoate + NADH + H+ (R01542, EC 1.1.1.127). Catalysed by 2-dehydro-3-deoxy-D-gluconate 5-dehydrogenase: LC40_1123.
  L-Arabinose <=> L-Ribulose (R01761, EC 5.3.1.4). Catalysed by L-arabinose isomerase: LC40_0980.
